Path2Models BMID000000142821: Valine, leucine and isoleucine degradation
Organism: Chlamydia trachomatis L2b/Ams2
14 reactions and 10 genes.
The model assigns no subsystems; reactions are grouped by the KEGG pathway of their KEGG reaction, so a group may be only a fragment of its pathway. Arrows are two-way because the pipeline did not curate directions.

1. R07600, EC 1.2.4.4
   H(+) + [Dihydrolipoyllysine-residue (2-methylpropanoyl)transferase] S-(2-methylpropanoyl)dihydrolipoyllysine + Thiamine diphosphate <=> 2-Methyl-1-hydroxypropyl-TPP + Enzyme N6-(lipoyl)lysine  (intracellular)
   Genes: L2BAMS2_00351
   KEGG R07600

2. R07599, EC 1.2.4.4
   2 H(+) + 3-methyl-2-oxobutanoate + Thiamine diphosphate <=> CO(2) + 2-Methyl-1-hydroxypropyl-TPP  (intracellular)
   Genes: L2BAMS2_00351
   KEGG R07599

3. R07603, EC 1.2.4.4
   2 H(+) + (S)-3-methyl-2-oxovalerate + Thiamine diphosphate <=> CO(2) + 2-Methyl-1-hydroxybutyl-TPP  (intracellular)
   Genes: L2BAMS2_00351 or L2BAMS2_00584
   KEGG R07603

4. R07604, EC 1.2.4.4
   H(+) + [Dihydrolipoyllysine-residue (2-methylpropanoyl)transferase] S-(2-methylbutanoyl)dihydrolipoyllysine + Thiamine diphosphate <=> 2-Methyl-1-hydroxybutyl-TPP + Enzyme N6-(lipoyl)lysine  (intracellular)
   Genes: L2BAMS2_00351 or L2BAMS2_00584
   KEGG R07604

5. enzyme N6-(dihydrolipoyl)lysine:NAD+ oxidoreductase, EC 1.8.1.4
   H(+) + NADH(2-) + Enzyme N6-(lipoyl)lysine <=> dihydrolipoylprotein + NAD(+)  (intracellular)
   Genes: L2BAMS2_00584 or L2BAMS2_00056 or L2BAMS2_00057 or L2BAMS2_00414 or L2BAMS2_00351 or L2BAMS2_00250 or L2BAMS2_00251 or L2BAMS2_00252
   KEGG R07618

6. (S)-2-methylbutanoyl-CoA:enzyme N6-(dihydrolipoyl)lysine S-(2-methylbutanoyl)transferase, EC 2.3.1.168
   dihydrolipoylprotein + 2-methylbutanoyl-CoA <=> CoA + [Dihydrolipoyllysine-residue (2-methylpropanoyl)transferase] S-(2-methylbutanoyl)dihydrolipoyllysine  (intracellular)
   Genes: L2BAMS2_00351 or L2BAMS2_00584
   KEGG R03174

7. (3R)-beta-leucine:NAD+ oxidoreductase(deaminating), EC 1.4.1.9
   H2O + (3R)-beta-leucine zwitterion + NAD(+) <=> H(+) + NADH(2-) + NH4(+) + 3-oxo-4-methylpentanoate  (intracellular)
   Genes: L2BAMS2_00821
   KEGG R03960

8. L-leucine:NAD+ oxidoreductase (deaminating), EC 1.4.1.9
   H(+) + NADH(2-) + NH4(+) + 4-methyl-2-oxopentanoate <=> L-leucine zwitterion + H2O + NAD(+)  (intracellular)
   Genes: L2BAMS2_00821 or MetaCyc_GJU4_822_MONOMER
   KEGG R01088

9. L-Leucine:2-oxoglutarate aminotransferase, EC 2.6.1.42, 2.6.1.6, 2.6.1.67
   4-methyl-2-oxopentanoate + L-glutamate <=> L-leucine zwitterion + 2-oxoglutarate  (intracellular)
   Genes: L2BAMS2_00821
   KEGG R01090

10. L-Valine:2-oxoglutarate aminotransferase, EC 2.6.1.42, 2.6.1.6
   3-methyl-2-oxobutanoate + L-glutamate <=> L-valine zwitterion + 2-oxoglutarate  (intracellular)
   Genes: L2BAMS2_00821
   KEGG R01214

11. L-Isoleucine:2-oxoglutarate aminotransferase, EC 2.6.1.42, 2.6.1.67
   2-oxoglutarate + L-isoleucine zwitterion <=> (S)-3-methyl-2-oxovalerate + L-glutamate  (intracellular)
   Genes: L2BAMS2_00821
   KEGG R02199

12. L-Valine:NAD+ oxidoreductase(deaminating), EC 1.4.1.23, 1.4.1.9
   H(+) + NADH(2-) + NH4(+) + 3-methyl-2-oxobutanoate <=> L-valine zwitterion + H2O + NAD(+)  (intracellular)
   Genes: L2BAMS2_00821
   KEGG R01434

13. R07602, EC 1.2.4.4
   H(+) + [Dihydrolipoyllysine-residue (2-methylpropanoyl)transferase] S-(3-methylbutanoyl)dihydrolipoyllysine + Thiamine diphosphate <=> 3-Methyl-1-hydroxybutyl-TPP + Enzyme N6-(lipoyl)lysine  (intracellular)
   Genes: L2BAMS2_00351
   KEGG R07602

14. R07601, EC 1.2.4.4
   2 H(+) + 4-methyl-2-oxopentanoate + Thiamine diphosphate <=> CO(2) + 3-Methyl-1-hydroxybutyl-TPP  (intracellular)
   Genes: L2BAMS2_00351
   KEGG R07601

Genes: L2BAMS2_00584, L2BAMS2_00056, L2BAMS2_00057, L2BAMS2_00414, L2BAMS2_00351, L2BAMS2_00250, L2BAMS2_00251, L2BAMS2_00252, L2BAMS2_00821, MetaCyc_GJU4_822_MONOMER